Valine, leucine and isoleucine degradation in Stackebrandtia nassauensis (strain DSM 44728 / NRRL B-16338 / NBRC 102104 / LLR-40K-21)
Subsystem of Path2Models BMID000000141084, a genome-scale metabolic model of Stackebrandtia nassauensis (strain DSM 44728 / NRRL B-16338 / NBRC 102104 / LLR-40K-21). It holds 28 reactions and 35 genes.
The model assigns no subsystems; reactions are grouped by the KEGG pathway of their KEGG reaction, so a group may be only a fragment of its pathway. Arrows are two-way because the pipeline did not curate directions.

1. Acetyl-CoA:acetyl-CoA C-acetyltransferase (MNXR341_i), EC 2.3.1.16, 2.3.1.9
   CoA + acetoacetyl-CoA(4-) <-> 2 acetyl-CoA(4-)  (intracellular)
   Genes: Snas_0957 or Snas_3019 or Snas_3891 or Snas_5999

2. (S)-3-hydroxy-3-methylglutaryl-CoA acetoacetate-lyase (acetyl-CoA-forming) (MNXR2984_i), EC 4.1.3.4
   acetoacetate + acetyl-CoA(4-) <-> (3S)-3-hydroxy-3-methylglutaryl-CoA(5-)  (intracellular)
   Genes: Snas_0124

3. (S)-3-Hydroxy-3-methylglutaryl-CoA hydro-lyase (trans-3-methylglutaconyl-CoA-forming) (MNXR31881_i), EC 4.2.1.18
   H2O + 3-methylglutaconyl-CoA <-> (3S)-3-hydroxy-3-methylglutaryl-CoA(5-)  (intracellular)
   Genes: Snas_5459

4. acetyl-CoA:propanoyl-CoA 2-C-acetyltransferase (MNXR342_i), EC 2.3.1.16, 2.3.1.9
   CoA + 2-methylacetoacetyl-CoA(4-) <-> acetyl-CoA(4-) + propionyl-CoA(4-)  (intracellular)
   Genes: Snas_2379

5. Propanoyl-CoA:carbon-dioxide ligase (ADP-forming) (MNXR4384_i), EC 6.4.1.3
   H(+) + (S)-methylmalonyl-CoA(5-) + ADP + phosphate <-> ATP + bicarbonate + propionyl-CoA(4-)  (intracellular)
   Genes: Snas_0792

6. (S)-Methylmalonate semialdehyde:NAD+ oxidoreductase (CoA-propanoylating) (MNXR3609_i), EC 1.2.1.27
   CoA + NAD(+) + (S)-methylmalonate semialdehyde <-> NADH(2-) + CO(2) + propionyl-CoA(4-)  (intracellular)
   Genes: Snas_0658

7. R07603 (MNXR60447_i), EC 1.2.4.4
   2 H(+) + (S)-3-methyl-2-oxovalerate + Thiamine diphosphate <-> CO(2) + 2-Methyl-1-hydroxybutyl-TPP  (intracellular)
   Genes: Snas_0779 or Snas_4199

8. R07604 (MNXR60448_i), EC 1.2.4.4
   H(+) + [Dihydrolipoyllysine-residue (2-methylpropanoyl)transferase] S-(2-methylbutanoyl)dihydrolipoyllysine + Thiamine diphosphate <-> 2-Methyl-1-hydroxybutyl-TPP + Enzyme N6-(lipoyl)lysine  (intracellular)
   Genes: Snas_0779 or Snas_4199

9. enzyme N6-(dihydrolipoyl)lysine:NAD+ oxidoreductase (MNXR60456_i), EC 1.8.1.4
   H(+) + NADH(2-) + Enzyme N6-(lipoyl)lysine <-> dihydrolipoylprotein + NAD(+)  (intracellular)
   Genes: Snas_0779 or Snas_4199 or Snas_0552 or Snas_0553 or Snas_4200 or Snas_5146 or Snas_3466 or Snas_3467 or Snas_3468 or Snas_4794 or Snas_6068 or Snas_6069 or Snas_6070

10. (S)-2-methylbutanoyl-CoA:enzyme N6-(dihydrolipoyl)lysine S-(2-methylbutanoyl)transferase (MNXR59455_i), EC 2.3.1.168
   dihydrolipoylprotein + 2-methylbutanoyl-CoA <-> CoA + [Dihydrolipoyllysine-residue (2-methylpropanoyl)transferase] S-(2-methylbutanoyl)dihydrolipoyllysine  (intracellular)
   Genes: Snas_0779 or Snas_4199

11. 3-Hydroxy-2-methylpropanoate:NAD+ oxidoreductase (MNXR2960_i), EC 1.1.1.31, 1.1.1.35
   3-hydroxy-2-isobutyrate + NAD(+) <-> H(+) + NADH(2-) + (S)-methylmalonate semialdehyde  (intracellular)
   Genes: Snas_3890 or MetaCyc_GHHC_2569_MONOMER

12. (S)-Methylmalonate semialdehyde:NAD+ oxidoreductase (MNXR15472_i), EC 1.2.1.3
   H2O + NAD(+) + (S)-methylmalonate semialdehyde <-> 2 H(+) + NADH(2-) + methylmalonate(2-)  (intracellular)
   Genes: Snas_1782

13. (2S,3S)-3-hydroxy-2-methylbutanoyl-CoA:NAD+ oxidoreductase (MNXR2909_i), EC 1.1.1.178, 1.1.1.35
   H(+) + NADH(2-) + 2-methylacetoacetyl-CoA(4-) <-> (2S,3S)-3-hydroxy-2-methylbutanoyl-CoA(4-) + NAD(+)  (intracellular)
   Genes: Snas_3890

14. (2S,3S)-3-Hydroxy-2-methylbutanoyl-CoA hydro-liase (MNXR1873_i), EC 4.2.1.17
   H2O + 2-methylbut-2-enoyl-CoA <-> (2S,3S)-3-hydroxy-2-methylbutanoyl-CoA(4-)  (intracellular)
   Genes: Snas_1504 or Snas_3890

15. L-Valine:NAD+ oxidoreductase(deaminating) (MNXR14818_i), EC 1.4.1.23, 1.4.1.9
   H(+) + NADH(2-) + NH4(+) + 3-methyl-2-oxobutanoate <-> L-valine zwitterion + H2O + NAD(+)  (intracellular)
   Genes: Snas_5981 or Snas_4288

16. L-leucine:NAD+ oxidoreductase (deaminating) (MNXR5732_i), EC 1.4.1.9
   H(+) + NADH(2-) + NH4(+) + 4-methyl-2-oxopentanoate <-> L-leucine zwitterion + H2O + NAD(+)  (intracellular)
   Genes: Snas_4288

17. L-Leucine:2-oxoglutarate aminotransferase (MNXR31792_i), EC 2.6.1.42, 2.6.1.6, 2.6.1.67
   4-methyl-2-oxopentanoate + L-glutamate <-> L-leucine zwitterion + 2-oxoglutarate  (intracellular)
   Genes: Snas_4288 or MetaCyc_GHHC_4316_MONOMER

18. L-Valine:2-oxoglutarate aminotransferase (MNXR32586_i), EC 2.6.1.42, 2.6.1.6
   3-methyl-2-oxobutanoate + L-glutamate <-> L-valine zwitterion + 2-oxoglutarate  (intracellular)
   Genes: Snas_4288 or Snas_5981 or MetaCyc_GHHC_4316_MONOMER

19. L-Isoleucine:2-oxoglutarate aminotransferase (MNXR31743_i), EC 2.6.1.42, 2.6.1.67
   2-oxoglutarate + L-isoleucine zwitterion <-> (S)-3-methyl-2-oxovalerate + L-glutamate  (intracellular)
   Genes: Snas_4288 or MetaCyc_GHHC_4316_MONOMER

20. L-Isoleucine:oxygen oxidoreductase (deaminating) (MNXR5949_i), EC 1.4.3.2
   H2O + L-isoleucine zwitterion + dioxygen <-> NH4(+) + hydrogen peroxide + (S)-3-methyl-2-oxovalerate  (intracellular)
   Genes: Snas_4288

21. L-3-amino-isobutanoate:2-oxoglutarate aminotransferase (MNXR30457_i), EC 2.6.1.22
   2-oxoglutarate + (S)-3-aminoisobutyric acid zwitterion <-> L-glutamate + (S)-methylmalonate semialdehyde  (intracellular)
   Genes: MetaCyc_GHHC_1935_MONOMER

22. (R)-Methylmalonyl-CoA CoA-carbonylmutase (MNXR3604_i), EC 5.4.99.2
   succinyl-CoA(5-) <-> (R)-methylmalonyl-CoA(5-)  (intracellular)
   Genes: Snas_0775 or Snas_1393 or Snas_6220

23. Methylmalonyl-CoA epimerase (MNXR3601_i), EC 5.1.99.1
   (R)-methylmalonyl-CoA(5-) <-> (S)-methylmalonyl-CoA(5-)  (intracellular)
   Genes: Snas_6000

24. (S)-3-Hydroxyisobutyryl-CoA hydro-lyase (MNXR32870_i), EC 4.2.1.17
   H2O + methacrylyl-CoA <-> (S)-3-hydroxyisobutyryl-CoA  (intracellular)
   Genes: Snas_1504 or Snas_3890

25. 2-methylpropanoyl-CoA:(acceptor) 2,3-oxidoreductase (MNXR59384_i), EC 1.3.8.1, 1.3.8.7, 1.3.99.-, 1.3.99.12
   AH2 + methacrylyl-CoA <-> isobutyryl-CoA + an oxidized electron acceptor  (intracellular)
   Genes: Snas_2907

26. (S)-2-methylbutanoyl-CoA:acceptor 2,3-oxidoreductase (MNXR57763_i), EC 1.3.8.1, 1.3.8.7, 1.3.99.12, 1.3.99.2, 1.3.99.3
   AH2 + 2-methylbut-2-enoyl-CoA <-> 2-methylbutanoyl-CoA + an oxidized electron acceptor  (intracellular)
   Genes: Snas_2907

27. 3-methylbutanoyl-CoA:(acceptor) 2,3-oxidoreductase (MNXR54968_i), EC 1.3.8.4, 1.3.8.7, 1.3.99.10, 1.3.99.3
   H(+) + isovaleryl-CoA + FAD <-> H(+) + FADH2 + 3-methylbut-2-enoyl-CoA  (intracellular)
   Genes: Snas_2907

28. 3-Hydroxyisopentyl-CoA hydro-lyase (MNXR5605_i), EC 4.2.1.17
   H2O + 3-methylbut-2-enoyl-CoA <-> 3-hydroxyisovaleryl-CoA  (intracellular)
   Genes: Snas_1504 or Snas_3890

Genes: Snas_0779, Snas_4199, Snas_0552, Snas_0553, Snas_4200, Snas_5146, Snas_3466, Snas_3467, Snas_3468, Snas_4794, Snas_6068, Snas_6069, Snas_6070, Snas_0957, Snas_3019, Snas_3891, Snas_5999, Snas_0124, Snas_5459, Snas_1504, Snas_3890, Snas_4288, Snas_5981, MetaCyc_GHHC_4316_MONOMER, Snas_2379, MetaCyc_GHHC_2569_MONOMER, Snas_0775, Snas_1393, Snas_6220, Snas_6000, Snas_0792, Snas_1782, Snas_0658, Snas_2907, MetaCyc_GHHC_1935_MONOMER